Path2Models BMID000000140506: alpha-Linolenic acid metabolism
Organism: Nakamurella multipartita (strain ATCC 700099 / DSM 44233 / JCM 9543 / Y-104)
10 reactions and 15 genes.
The model assigns no subsystems; reactions are grouped by the KEGG pathway of their KEGG reaction, so a group may be only a fragment of its pathway. Arrows are two-way because the pipeline did not curate directions.

reaction | equation | compartment | EC | gene rule | PMID
R07899 | CoA + OPC4-3-ketoacyl-CoA ⇌ acetyl-CoA(4-) + jasmonoyl-CoA | intracellular | 2.3.1.16 | Namu_3548 or Namu_5371 or MetaCyc_GHQL_3580_MONOMER or MetaCyc_GHQL_5412_MONOMER | -
R07902 | H2O + jasmonoyl-CoA ⇌ H(+) + CoA + (+)-7-iso-jasmonate | intracellular | 3.1.2.20, 3.2.1.- | MetaCyc_GHQL_3098_MONOMER | -
R07895 | CoA + OPC6-3-ketoacyl-CoA ⇌ acetyl-CoA(4-) + OPC4-CoA | intracellular | 2.3.1.16 | Namu_3548 or Namu_5371 or MetaCyc_GHQL_3580_MONOMER or MetaCyc_GHQL_5412_MONOMER | -
R07891 | CoA + OPC8-3-ketoacyl-CoA ⇌ acetyl-CoA(4-) + OPC6-CoA | intracellular | 2.3.1.16 | Namu_3548 or Namu_5371 or MetaCyc_GHQL_3580_MONOMER or MetaCyc_GHQL_5412_MONOMER | -
R07893 | H2O + OPC6-trans-2-enoyl-CoA ⇌ OPC6-3-hydroxyacyl-CoA | intracellular | 4.2.1.17, 4.2.1.74 | MetaCyc_GHQL_818_MONOMER or MetaCyc_GHQL_888_MONOMER or MetaCyc_GHQL_894_MONOMER or MetaCyc_GHQL_2180_MONOMER or MetaCyc_GHQL_2321_MONOMER or MetaCyc_GHQL_2515_MONOMER or MetaCyc_GHQL_4912_MONOMER or MetaCyc_GHQL_4143_MONOMER | -
R07894 | H(+) + NADH(2-) + OPC6-3-ketoacyl-CoA ⇌ OPC6-3-hydroxyacyl-CoA + NAD(+) | intracellular | 1.1.1.211, 1.1.1.35 | MetaCyc_GHQL_887_MONOMER or MetaCyc_GHQL_2512_MONOMER | -
R07898 | H(+) + NADH(2-) + OPC4-3-ketoacyl-CoA ⇌ OPC4-3-hydroxyacyl-CoA + NAD(+) | intracellular | 1.1.1.211, 1.1.1.35 | MetaCyc_GHQL_887_MONOMER or MetaCyc_GHQL_2512_MONOMER | -
R07897 | H2O + OPC4-trans-2-enoyl-CoA ⇌ OPC4-3-hydroxyacyl-CoA | intracellular | 4.2.1.17, 4.2.1.74 | MetaCyc_GHQL_818_MONOMER or MetaCyc_GHQL_888_MONOMER or MetaCyc_GHQL_894_MONOMER or MetaCyc_GHQL_2180_MONOMER or MetaCyc_GHQL_2321_MONOMER or MetaCyc_GHQL_2515_MONOMER or MetaCyc_GHQL_4912_MONOMER or MetaCyc_GHQL_4143_MONOMER | -
R07890 | H(+) + NADH(2-) + OPC8-3-ketoacyl-CoA ⇌ OPC8-3-hydroxyacyl-CoA + NAD(+) | intracellular | 1.1.1.211, 1.1.1.35 | MetaCyc_GHQL_887_MONOMER or MetaCyc_GHQL_2512_MONOMER | -
R07889 | H2O + OPC8-trans-2-enoyl-CoA ⇌ OPC8-3-hydroxyacyl-CoA | intracellular | 4.2.1.17, 4.2.1.74 | MetaCyc_GHQL_818_MONOMER or MetaCyc_GHQL_888_MONOMER or MetaCyc_GHQL_894_MONOMER or MetaCyc_GHQL_2180_MONOMER or MetaCyc_GHQL_2321_MONOMER or MetaCyc_GHQL_2515_MONOMER or MetaCyc_GHQL_4912_MONOMER or MetaCyc_GHQL_4143_MONOMER | -